Pyrimidine synthesis in Escherichia coli BL21
Subsystem of AGORA2 Escherichia coli BL21, a genome-scale metabolic model of Escherichia coli BL21, version 2.01. It holds 23 reactions and 17 genes.

1. Carbamoyl-Phosphate Synthase (Glutamine-Hydrolysing), EC 6.3.5.5
   2 ATP + L-glutamine + Water + Bicarbonate => 2 ADP + Carbamoyl phosphate + L-glutamate + 2 proton + hydrogenphosphate  (cytosol)
   Genes: 511693.5.35_4.peg or 511693.5.36_1.peg
   Rhea 18636; KEGG R00575; MetaNetX MNXR96485

2. aspartate carbamoyltransferase, EC 2.1.3.2
   L-aspartate + Carbamoyl phosphate => N-Carbamoyl-L-aspartate + proton + hydrogenphosphate  (cytosol)
   Genes: 511693.5.4363_5.peg
   Rhea 20016; KEGG R01397; MetaNetX MNXR96080

3. Dihydroorotase, EC 3.5.2.3
   (S)-dihydroorotate + Water <=> N-Carbamoyl-L-aspartate + proton  (cytosol)
   Genes: 511693.5.1143_6.peg
   Rhea 24299; KEGG R01993; MetaNetX MNXR97428

4. CTP Synthase (Glutamine), EC 6.3.4.2
   ATP + L-glutamine + Water + UTP => ADP + CTP + L-glutamate + 2 proton + hydrogenphosphate  (cytosol)
   Genes: 511693.5.2768_19.peg
   Rhea 26429; KEGG R00573; MetaNetX MNXR96945

5. dihydoorotic acid dehydrogenase (quinone8), EC 1.3.5.2
   (S)-dihydroorotate + Ubiquinone-8 => Orotate + Ubiquinol-8  (cytosol)
   Genes: 511693.5.1020_12.peg
   MetaNetX MNXR68704

6. Orotidine-5-phosphate pyrophosphate phosphoribosyltransferase, EC 2.4.2.10
   Orotate + 5-Phospho-alpha-D-ribose 1-diphosphate => Orotidine 5-phosphate + Diphosphate  (cytosol)
   Genes: 511693.5.3692_13.peg
   MetaNetX MNXR69599

7. Orotidine-5-Phosphate Decarboxylase, EC 4.1.1.23
   proton + Orotidine 5-phosphate => Carbon dioxide + UMP  (cytosol)
   Genes: 511693.5.1359_14.peg
   Rhea 11599; KEGG R00965; MetaNetX MNXR102190

8. dihydroorotic acid (menaquinone-8), EC 1.3.5.2
   (S)-dihydroorotate + Menaquinone 8 => Menaquinol 8 + Orotate  (cytosol)
   Genes: 511693.5.1020_12.peg
   MetaNetX MNXR26702

9. Uridine Kinase (ATP:Uridine), EC 2.7.1.213, 2.7.1.48
   ATP + Uridine => ADP + proton + UMP  (cytosol)
   Genes: SR36_RS10180
   KEGG R00964; MetaNetX MNXR105162

10. cytidine kinase (dCTP:Cytidine), EC 2.7.1.48
   Cytidine + dCTP => CMP + dCDP + proton  (cytosol)
   Genes: SR36_RS10180
   MetaNetX MNXR73903

11. cytidine kinase (dUTP:Cytidine), EC 2.7.1.48
   Cytidine + dUTP => CMP + dUDP + proton  (cytosol)
   Genes: SR36_RS10180
   MetaNetX MNXR73904

12. cytidine kinase (dATP:Cytidine), EC 2.7.1.48
   Cytidine + dATP => CMP + dADP + proton  (cytosol)
   Genes: SR36_RS10180
   MetaNetX MNXR59265

13. cytidine kinase (dGTP:Cytidine), EC 2.7.1.48
   Cytidine + dGTP => CMP + dGDP + proton  (cytosol)
   Genes: SR36_RS10180
   MetaNetX MNXR73843

14. cytidine kinase (dTTP:Cytidine), EC 2.7.1.48
   Cytidine + dTTP => CMP + dTDP + proton  (cytosol)
   Genes: SR36_RS10180
   MetaNetX MNXR73844

15. uridine kinase (GTP:Uridine), EC 2.7.1.48
   GTP + Uridine => GDP + proton + UMP  (cytosol)
   Genes: SR36_RS10180
   KEGG R00968; MetaNetX MNXR105163

16. uridine kinase (ITP:Uridine), EC 2.7.1.48
   ITP(3-) + Uridine => proton + IDP(3-) + UMP  (cytosol)
   Genes: SR36_RS10180
   KEGG R00970; MetaNetX MNXR105164

17. uridine kinase (UTP:Uridine), EC 2.7.1.48
   Uridine + UTP => proton + UDP + UMP  (cytosol)
   Genes: SR36_RS10180
   MetaNetX MNXR73712

18. uridine kinase (dCTP:Uridine), EC 2.7.1.48
   dCTP + Uridine => dCDP + proton + UMP  (cytosol)
   Genes: SR36_RS10180
   MetaNetX MNXR73895

19. uridine kinase (dUTP:Uridine), EC 2.7.1.48
   dUTP + Uridine => dUDP + proton + UMP  (cytosol)
   Genes: SR36_RS10180
   MetaNetX MNXR73896

20. uridine kinase (dATP:Uridine), EC 2.7.1.48
   dATP + Uridine => dADP + proton + UMP  (cytosol)
   Genes: SR36_RS10180
   MetaNetX MNXR59266

21. uridine kinase (dGTP:Uridine), EC 2.7.1.48
   dGTP + Uridine => dGDP + proton + UMP  (cytosol)
   Genes: SR36_RS10180
   MetaNetX MNXR73814

22. uridine kinase (dTTP:Uridine), EC 2.7.1.48
   dTTP + Uridine => dTDP + proton + UMP  (cytosol)
   Genes: SR36_RS10180
   MetaNetX MNXR73845

23. yUMP synthetase, EC 4.2.1.70
   alpha-D-Ribose 5-phosphate + uracil <=> Water + Pseudouridine 5-phosphate  (cytosol)
   Genes: (SR36_RS15590 and SR36_RS11425) or (SR36_RS05565 and SR36_RS05825 and SR36_RS00310 and SR36_RS10755 and SR36_RS12750 and SR36_RS06425)
   MetaNetX MNXR70083